Beta oxidation of di-unsaturated fatty acids (n-6) (mitochondrial) in Homo sapiens
Subsystem of blankName (saracardoso/Metabolic_Models), a genome-scale metabolic model of Homo sapiens. It holds 19 reactions and 16 genes.

- FAD + linoleoyl-CoA → FADH2 + trans,cis,cis-2,9,12-octadecatrienoyl-CoA in the mitochondria. MAR03275 (EC 1.3.8.7, 1.3.8.8, 1.3.8.9, 1.3.99.-), encoded by ACADVL or ACADL or ACADM or ACAD9. PMID 8973539, 10407780, 11356167. MetaNetX MNXR125224.
- H2O + trans,cis,cis-2,9,12-octadecatrienoyl-CoA → (3S)-3-hydroxylinoleoyl-CoA in the mitochondria. MAR03277 (EC 4.2.1.17), encoded by HADHA and EHHADH and ECHS1. PMID 9920399, 10407780, 7923814, 9568246.
- (3S)-3-hydroxylinoleoyl-CoA + NAD+ → 3-oxolinoleoyl-CoA + H+ + NADH in the mitochondria. MAR03278 (EC 1.1.1.35, 1.1.1.211), encoded by HSD17B10 and HADHA and HADH. PMID 7846063.
- 3-oxolinoleoyl-CoA + CoA → acetyl-CoA + cis,cis-palmito-7,10-dienoyl-CoA in the mitochondria. MAR03279 (EC 2.3.1.16, 1.1.1.211), encoded by HADHA and HADHB and ACAA2. PMID 10407780, 9920399, 7923814, 9568246.
- cis,cis-palmito-7,10-dienoyl-CoA + FAD → FADH2 + trans,cis,cis-2,7,10-hexadecatrienoyl-CoA in the mitochondria. MAR03280 (EC 1.3.8.7, 1.3.8.8, 1.3.8.9, 1.3.99.-), encoded by ACADVL or ACADL or ACADM or ACAD9. PMID 8973539, 10407780, 11356167.
- H2O + trans,cis,cis-2,7,10-hexadecatrienoyl-CoA → (3S)-3-hydroxy-cis,cis-palmito-7,10-dienoyl-CoA in the mitochondria. MAR03281 (EC 4.2.1.17), encoded by HADHA and EHHADH and ECHS1. PMID 9920399, 9568246, 7923814, 10407780, 7775433, 10407780.
- (3S)-3-hydroxy-cis,cis-palmito-7,10-dienoyl-CoA + NAD+ → 3-oxo-cis,cis-7,10-hexadecadienoyl-CoA + H+ + NADH in the mitochondria. MAR03282 (EC 1.1.1.35, 1.1.1.211), encoded by HSD17B10 and HADHA and HADH. PMID 10407780, 7775433.
- 3-oxo-cis,cis-7,10-hexadecadienoyl-CoA + CoA → acetyl-CoA + cis,cis-myristo-5,8-dienoyl-CoA in the mitochondria. MAR03283 (EC 2.3.1.16, 1.1.1.211), encoded by HADHA and HADHB and ACAA2. PMID 10407780, 9568246, 7923814, 9920399, 7775433, 10407780.
- cis,cis-myristo-5,8-dienoyl-CoA + FAD → FADH2 + trans-2-cis,cis-5,8-tetradecatrienoyl-CoA in the mitochondria. MAR03284 (EC 1.3.8.7, 1.3.8.8, 1.3.8.9, 1.3.99.-), encoded by ACADVL or ACADL or ACADM or ACAD9. PMID 8973539, 10407780, 11356167. Closed in the default model.
- H2O + trans-2-cis,cis-5,8-tetradecatrienoyl-CoA → 3(S)-hydroxy-(5Z,8Z)-tetradecadienoyl-CoA in the mitochondria. MAR03285 (EC 4.2.1.17), encoded by HADHA and EHHADH and ECHS1.
- 3(S)-hydroxy-(5Z,8Z)-tetradecadienoyl-CoA + NAD+ → 3-oxo-cis,cis-5,8-tetradecadienoyl-CoA + H+ + NADH in the mitochondria. MAR03286 (EC 1.1.1.35, 1.1.1.211), encoded by HSD17B10 and HADHA and HADH.
- 3-oxo-cis,cis-5,8-tetradecadienoyl-CoA + CoA → acetyl-CoA + cis,cis-3,6-dodecadienoyl-CoA in the mitochondria. MAR03287 (EC 2.3.1.16, 1.1.1.211), encoded by HADHA and HADHB and ACAA2.
- cis,cis-3,6-dodecadienoyl-CoA → trans,cis-lauro-2,6-dienoyl-CoA in the mitochondria. MAR03288 (EC 5.3.3.8, 5.3.3.-), encoded by ECH1 or ECI1 or ECI2 or EHHADH. PMID 10407780. KEGG R04756; MetaNetX MNXR109096.
- H2O + trans,cis-lauro-2,6-dienoyl-CoA → (3S)-3-hydroxydodec-cis-6-enoyl-CoA in the mitochondria. MAR03290 (EC 4.2.1.17), encoded by HADHA and EHHADH and ECHS1. PMID 9920399, 10407780, 7923814, 9568246. MetaNetX MNXR125225.
- (3S)-3-hydroxydodec-cis-6-enoyl-CoA + NAD+ → 3-oxolaur-6-cis-enoyl-CoA + H+ + NADH in the mitochondria. MAR03292 (EC 1.1.1.35, 1.1.1.211), encoded by HSD17B10 and HADHA and HADH.
- 3-oxolaur-6-cis-enoyl-CoA + CoA → 4-cis-decenoyl-CoA + acetyl-CoA in the mitochondria. MAR03293 (EC 2.3.1.16, 1.1.1.211), encoded by HADHA and HADHB and ACAA2. PMID 7923814, 9920399, 10407780, 9568246.
- 4-cis-decenoyl-CoA + FAD → 2-trans-4-cis-decadienoyl-CoA + FADH2 in the mitochondria. MAR03294 (EC 1.3.8.7, 1.3.8.8, 1.3.8.9, 1.3.99.-), encoded by ACADVL or ACADL or ACADM or ACAD9. PMID 8973539, 10407780, 11356167. Closed in the default model.
- 2-trans-4-cis-decadienoyl-CoA + H+ + NADH → NAD+ + trans-3-decenoyl-CoA in the mitochondria. MAR03296 (EC 1.3.1.34), encoded by DECR1 or DECR2. PMID 7775433, 11356164. MetaNetX MNXR124610.
- (2E)-decenoyl-CoA ⇌ trans-3-decenoyl-CoA in the mitochondria. MAR03298 (EC 5.3.3.8), encoded by ECI1 or ECI2. PMID 11356164, 7775433. MetaNetX MNXR118942.